Inositol phosphate metabolism in Clostridium perfringens (strain ATCC 13124 / NCTC 8237 / Type A)
Subsystem of Path2Models BMID000000140515, a genome-scale metabolic model of Clostridium perfringens (strain ATCC 13124 / NCTC 8237 / Type A). It holds 11 reactions and 10 genes.
The model assigns no subsystems; reactions are grouped by the KEGG pathway of their KEGG reaction, so a group may be only a fragment of its pathway. Arrows are two-way because the pipeline did not curate directions.

1. D-glyceraldehyde-3-phosphate aldose-ketose-isomerase (MNXR5115_i), EC 5.3.1.1
   glycerone phosphate <=> D-glyceraldehyde 3-phosphate  (intracellular)
   Genes: CPF_1509 or MetaCyc_GHAW_1527_MONOMER

2. 1-Phosphatidyl-D-myo-inositol inositolphosphohydrolase (MNXR15313_i), EC 3.1.4.3, 4.6.1.13
   H2O + a 1-phosphatidyl-1D-myo-inositol <=> 1,2-diacyl-sn-glycerol + 1D-myo-inositol 1-phosphate(2-)  (intracellular)
   Genes: CPF_0042

3. 1-Phosphatidyl-1D-myo-inositol-4,5-bisphosphate inositoltrisphosphohydrolase (MNXR54751_i), EC 3.1.4.11
   H2O + 1-phosphatidyl-1D-myo-inositol 3,4-bisphosphate <=> H(+) + 1D-myo-inositol 1,4,5-trisphosphate + 1,2-diacyl-sn-glycerol  (intracellular)

4. 2,4,6/3,5-Pentahydroxycyclohexanone hydro-lyase (MNXR57735_i), EC 4.2.1.44
   H(+) + 3D-3,5/4-trihydroxycyclohexane-1,2-dione + H2O <=> 2,4,6/3,5-pentahydroxycyclohexanone  (intracellular)
   Genes: CPF_0086

5. myo-Inositol:NAD+ 2-oxidoreductase (MNXR3109_i), EC 1.1.1.18
   H(+) + NADH(2-) + 2,4,6/3,5-pentahydroxycyclohexanone <=> myo-inositol + NAD(+)  (intracellular)
   Genes: CPF_0085 or CPF_0088

6. D-chiro-inositol:NAD+ oxidoreductase (MNXR36685_i), EC 1.1.1.18, 1.1.1.n6
   H(+) + NADH(2-) + 2D-2,3,5/4,6-pentahydroxycyclohexanone <=> 1D-chiro-inositol + NAD(+)  (intracellular)
   Genes: CPF_0085 or CPF_0088

7. 3D-(3,5/4)-Trihydroxycyclohexane-1,2-dione acylhydrolase (decyclizing) (MNXR60863_i), EC 3.7.1.-, 3.7.1.n2
   H(+) + 3D-3,5/4-trihydroxycyclohexane-1,2-dione + H2O <=> H(+) + 5-deoxy-D-glucuronate  (intracellular)
   Genes: CPF_0084

8. 5-Deoxy-glucuranate isomerase (MNXR18179_i), EC 5.3.1.-, 5.3.1.n1
   5-dehydro-2-deoxy-D-gluconate <=> 5-deoxy-D-glucuronate  (intracellular)
   Genes: CPF_0083

9. ATP:5-dehydro-2-deoxy-D-gluconate 6-phosphotransferase (MNXR8291_i), EC 2.7.1.92
   H(+) + 6-phosphonato-5-dehydro-2-deoxy-D-gluconate(3-) + ADP <=> 5-dehydro-2-deoxy-D-gluconate + ATP  (intracellular)
   Genes: CPF_0082

10. myo-inositol-hexakisphosphate 4-phosphohydrolase (MNXR6331_i), EC 3.1.3.26, 3.1.3.62
   H2O + 1D-myo-inositol hexakisphosphate <=> 1D-myo-inositol 1,2,3,5,6-pentakisphosphate(10-) + phosphate  (intracellular)
   Genes: MetaCyc_GHAW_1791_MONOMER

11. myo-Inositol-hexakisphosphate 3-phosphohydrolase (MNXR6355_i), EC 3.1.3.62, 3.1.3.8
   H2O + 1D-myo-inositol hexakisphosphate <=> 1D-myo-inositol 1,2,4,5,6-pentakisphosphate(10-) + phosphate  (intracellular)
   Genes: MetaCyc_GHAW_1791_MONOMER